Path2Models BMID000000141734: Phosphonate and phosphinate metabolism
Organism: Odoribacter splanchnicus (strain ATCC 29572 / DSM 20712 / JCM 15291 / NCTC 10825 / 1651/6)
2 reactions and 3 genes.
The model assigns no subsystems; reactions are grouped by the KEGG pathway of their KEGG reaction, so a group may be only a fragment of its pathway. Arrows are two-way because the pipeline did not curate directions.

- H2O + phosphonoacetaldehyde ⇌ H(+) + acetaldehyde + phosphate in the intracellular. 2-Phosphonoacetaldehyde phosphonohydrolase (EC 3.11.1.1), encoded by Odosp_3051 or MetaCyc_GI68_3107_MONOMER. KEGG R00747.
- kegg_C20440 + H2O ⇌ alpha-D-ribose 1,5-bisphosphate in the intracellular. alpha-D-Ribose-1,2-cyclic-phosphate-5-phosphate + H2O <=> D-Ribose 1,5-bisphosphate (EC 3.1.4.55), encoded by Odosp_0708. KEGG R10205.